Metabolic pathways - Rhodoferax mekongensis (part 7 of 8)
KEGG pathway rmk01100
Organism: Rhodoferax mekongensis (Prokaryotes > Bacteria > Betaproteobacteria > Rhodoferax)
Projected from a reference pathway through KEGG orthologs, so not all of it need apply to this organism.

[Further reactions]
dUDP <=> dUMP. ATP + dUMP <=> ADP + dUDP (R02098, EC 2.7.4.9). Catalysed by dTMP kinase: tmk.
dUMP <=> dCMP. dCMP + H2O <=> dUMP + Ammonia (R01663, EC 3.5.4.12). Catalysed by dCMP deaminase: RAN89_16920.
L-Serine <=> Dehydroalanine. L-Serine <=> Dehydroalanine + H2O (R00590, EC 4.3.1.17). Catalysed by L-serine dehydratase: RAN89_09730; L-serine/L-threonine ammonia-lyase: RAN89_13205.
L-Serine <=> 5,10-Methylenetetrahydromethanopterin. L-Serine + 5,6,7,8-Tetrahydromethanopterin <=> 5,10-Methylenetetrahydromethanopterin + Glycine + H2O (R09099, EC 2.1.2.1). Catalysed by glycine hydroxymethyltransferase: glyA.
D-Glycerate <=> 2-Hydroxy-3-oxopropanoate. D-Glycerate + NAD+ <=> 2-Hydroxy-3-oxopropanoate + NADH + H+ (R01745, EC 1.1.1.60). Catalysed by 2-hydroxy-3-oxopropionate reductase: RAN89_09190, RAN89_17055.
D-Glycerate <=> 2-Hydroxy-3-oxopropanoate. D-Glycerate + NADP+ <=> 2-Hydroxy-3-oxopropanoate + NADPH + H+ (R01747, EC 1.1.1.60). Catalysed by 2-hydroxy-3-oxopropionate reductase: RAN89_09190, RAN89_17055.
N-Acetyl-D-glucosamine <=> N-Acetyl-alpha-D-glucosamine 1-phosphate. N-Acetyl-D-glucosamine + ATP <=> N-Acetyl-alpha-D-glucosamine 1-phosphate + ADP (R08968, EC 2.7.1.162, 2.7.1.-). Catalysed by N-acetylmuramate 1-kinase: RAN89_03315.
Chitobiose <=> N-Acetyl-D-glucosamine. Chitobiose + H2O <=> 2 N-Acetyl-D-glucosamine (R00022, EC 3.2.1.52). Catalysed by beta-N-acetylhexosaminidase: nagZ (RAN89_08920).
Uroporphyrinogen I <=> Coproporphyrinogen I. Uroporphyrinogen I <=> Coproporphyrinogen I + 4 CO2 (R04972, EC 4.1.1.37). Catalysed by uroporphyrinogen decarboxylase: hemE.
Protoporphyrin <=> Magnesium protoporphyrin. ATP + Protoporphyrin + Magnesium cation + H2O <=> ADP + Orthophosphate + Magnesium protoporphyrin + 2 H+ (R03877, EC 6.6.1.1). Catalysed by magnesium chelatase subunit I: RAN89_12835.
Heme <=> Heme O. Heme + H2O + trans,trans-Farnesyl diphosphate <=> Heme O + Diphosphate (R07411, EC 2.5.1.141). Catalysed by heme o synthase: cyoE (RAN89_06590).
Heme O <=> Heme A. Heme O + H2O + 2 Acceptor <=> Heme A + 2 Reduced acceptor (R07412, EC 1.17.99.9). Catalysed by heme a synthase: RAN89_06585.
Hydroxyproline <=> L-1-Pyrroline-3-hydroxy-5-carboxylate. Hydroxyproline + NAD+ <=> L-1-Pyrroline-3-hydroxy-5-carboxylate + NADH + H+ (R03291, EC 1.5.1.2). Catalysed by pyrroline-5-carboxylate reductase: proC.
Hydroxyproline <=> L-1-Pyrroline-3-hydroxy-5-carboxylate. Hydroxyproline + NADP+ <=> L-1-Pyrroline-3-hydroxy-5-carboxylate + NADPH + H+ (R03293, EC 1.5.1.2). Catalysed by pyrroline-5-carboxylate reductase: proC.
alpha-D-Ribose 1-phosphate <=> D-Ribose 5-phosphate (R01057, EC 5.4.2.2). Catalysed by phosphoglucomutase: RAN89_11520; phosphomannomutase / phosphoglucomutase: RAN89_16600.
UMP <=> UTP. UTP + H2O <=> UMP + Diphosphate (R00662, EC 3.6.1.-). Catalysed by nucleoside triphosphate pyrophosphatase: RAN89_12490; UTP pyrophosphatase: RAN89_08980.
UMP <=> Uridine. UMP + H2O <=> Uridine + Orthophosphate (R00963, EC 3.1.3.5). Catalysed by 5'-nucleotidase: RAN89_17915; 5'/3'-nucleotidase: surE; 5'-nucleotidase / UDP-sugar diphosphatase: ushA.
UMP <=> Uracil. UMP + Diphosphate <=> Uracil + 5-Phospho-alpha-D-ribose 1-diphosphate (R00966, EC 2.4.2.9). Catalysed by uracil phosphoribosyltransferase: upp (RAN89_12535); pyrimidine operon attenuation protein / uracil phosphoribosyltransferase: pyrR (RAN89_05930).
UMP <=> Uridine. UTP + Uridine <=> UDP + UMP (R00967). Catalysed by uridine kinase: udk.
UMP <=> Uridine. GTP + Uridine <=> GDP + UMP (R00968, EC 2.7.1.48). Catalysed by uridine kinase: udk.
UMP <=> Uridine. ITP + Uridine <=> IDP + UMP (R00970). Catalysed by uridine kinase: udk.
UMP <=> Uridine. dGTP + Uridine <=> dGDP + UMP (R01880). Catalysed by uridine kinase: udk.
UMP <=> Uridine. dTTP + Uridine <=> dTDP + UMP (R02097). Catalysed by uridine kinase: udk.
UMP <=> Uridine. dCTP + Uridine <=> dCDP + UMP (R02327). Catalysed by uridine kinase: udk.
UMP <=> Uridine. dUTP + Uridine <=> dUDP + UMP (R02332). Catalysed by uridine kinase: udk.
Riboflavin <=> FMN. FMN + H2O <=> Riboflavin + Orthophosphate (R00548, EC 3.1.3.102). Catalysed by FMN hydrolase / 5-amino-6-(5-phospho-D-ribitylamino)uracil phosphatase: RAN89_14305.
Thiamin diphosphate <=> Thiamin monophosphate. Thiamin diphosphate + H2O <=> Thiamin monophosphate + Orthophosphate (R00615, EC 3.6.1.-). Catalysed by ribosome biogenesis GTPase / thiamine phosphate phosphatase: rsgA.
Thiamin diphosphate <=> Thiamin triphosphate. Thiamin diphosphate + ADP <=> Thiamin triphosphate + AMP (R11319, EC 2.7.4.3). Catalysed by adenylate kinase: adk.
Inositol 1-phosphate <=> myo-Inositol. Inositol 1-phosphate + H2O <=> myo-Inositol + Orthophosphate (R01185, EC 3.1.3.25). Catalysed by myo-inositol-1(or 4)-monophosphatase: RAN89_15855.
myo-Inositol <=> 2,4,6/3,5-Pentahydroxycyclohexanone. myo-Inositol + NAD+ <=> 2,4,6/3,5-Pentahydroxycyclohexanone + NADH + H+ (R01183, EC 1.1.1.18). Catalysed by myo-inositol 2-dehydrogenase / D-chiro-inositol 1-dehydrogenase: iolG (RAN89_06755).
2,4,6/3,5-Pentahydroxycyclohexanone <=> 3D-3,5/4-Trihydroxycyclohexane-1,2-dione. 2,4,6/3,5-Pentahydroxycyclohexanone <=> 3D-3,5/4-Trihydroxycyclohexane-1,2-dione + H2O (R02782, EC 4.2.1.44). Catalysed by inosose dehydratase: iolE (RAN89_06775).
3D-3,5/4-Trihydroxycyclohexane-1,2-dione <=> 5-Deoxy-D-glucuronate. 3D-3,5/4-Trihydroxycyclohexane-1,2-dione + H2O <=> 5-Deoxy-D-glucuronate (R08603, EC 3.7.1.22). Catalysed by 3D-(3,5/4)-trihydroxycyclohexane-1,2-dione acylhydrolase (decyclizing): iolD (RAN89_06770).
5-Deoxy-D-glucuronate <=> 2-Deoxy-5-keto-D-gluconic acid (R08503, EC 5.3.1.30). Catalysed by 5-deoxy-glucuronate isomerase: iolB (RAN89_06780).
Menaquinone <=> Menaquinol. Menaquinone + H+ + NADH <=> Menaquinol + NAD+ (R02964, EC 1.6.5.2). Catalysed by NAD(P)H dehydrogenase (quinone): RAN89_14450; NAD(P)H dehydrogenase (quinone): RAN89_15235.
4-Hydroxybenzoate <=> 4-Hydroxybenzaldehyde. 4-Hydroxybenzaldehyde + NAD+ + H2O <=> 4-Hydroxybenzoate + NADH + H+ (R01293, EC 1.2.1.28). Catalysed by benzaldehyde dehydrogenase (NAD): RAN89_01115.
3,4-Dihydroxybenzoate <=> 4-Carboxy-2-hydroxymuconate semialdehyde. 3,4-Dihydroxybenzoate + Oxygen <=> 4-Carboxy-2-hydroxymuconate semialdehyde (R01632, EC 1.13.11.8). Catalysed by protocatechuate 4,5-dioxygenase, alpha chain: ligA (RAN89_04805); protocatechuate 4,5-dioxygenase, beta chain: RAN89_04810.
4-Hydroxybenzoate <=> 3,4-Dihydroxybenzoate. 4-Hydroxybenzoate + Oxygen + NADPH + H+ <=> 3,4-Dihydroxybenzoate + NADP+ + H2O (R01298, EC 1.14.13.2). Catalysed by p-hydroxybenzoate 3-monooxygenase: pobA (RAN89_01360).
2-Polyprenyl-6-methoxy-1,4-benzoquinone <=> 2-Polyprenyl-3-methyl-6-methoxy-1,4-benzoquinone. 2-Polyprenyl-6-methoxy-1,4-benzoquinone + S-Adenosyl-L-methionine <=> 2-Polyprenyl-3-methyl-6-methoxy-1,4-benzoquinone + S-Adenosyl-L-homocysteine (R08774). Catalysed by demethylmenaquinone methyltransferase / 2-methoxy-6-polyprenyl-1,4-benzoquinol methylase: ubiE.
2-Polyprenyl-3-methyl-6-methoxy-1,4-benzoquinone <=> 2-Polyprenyl-3-methyl-5-hydroxy-6-methoxy-1,4-benzoquinone. 2-Polyprenyl-3-methyl-6-methoxy-1,4-benzoquinone + Reduced acceptor + Oxygen <=> 2-Polyprenyl-3-methyl-5-hydroxy-6-methoxy-1,4-benzoquinone + Acceptor + H2O (R08775, EC 1.14.13.-). Catalysed by 3-demethoxyubiquinol 3-hydroxylase: coq7.
Links Ubiquinol and Ubiquinone. 2 Ubiquinol + Oxygen + 8 H+ <=> 2 Ubiquinone + 2 H2O + 8 H+ (R11335, EC 7.1.1.3). Catalysed by cytochrome o ubiquinol oxidase subunit II: cyoA (RAN89_11050); cytochrome o ubiquinol oxidase subunit I: cyoB (RAN89_11045).
L-Homocysteine <=> L-Methionine. S-Methyl-L-methionine + L-Homocysteine <=> 2 L-Methionine (R11063, EC 2.1.1.10). Catalysed by homocysteine S-methyltransferase: mmuM (RAN89_04540).
meso-2,6-Diaminoheptanedioate <=> UDP-N-acetylmuramoyl-L-alanyl-gamma-D-glutamyl-meso-2,6-diaminopimelate. ATP + UDP-N-acetylmuramoyl-L-alanyl-D-glutamate + meso-2,6-Diaminoheptanedioate <=> ADP + Orthophosphate + UDP-N-acetylmuramoyl-L-alanyl-gamma-D-glutamyl-meso-2,6-diaminopimelate (R02788, EC 6.3.2.13). Catalysed by UDP-N-acetylmuramoyl-L-alanyl-D-glutamate--2,6-diaminopimelate ligase: RAN89_05540.
UDP-N-acetylmuramoyl-L-alanyl-gamma-D-glutamyl-meso-2,6-diaminopimelate <=> UDP-N-acetylmuramoyl-L-alanyl-D-glutamyl-6-carboxy-L-lysyl-D-alanyl-D-alanine. ATP + UDP-N-acetylmuramoyl-L-alanyl-gamma-D-glutamyl-meso-2,6-diaminopimelate + D-Alanyl-D-alanine <=> ADP + Orthophosphate + UDP-N-acetylmuramoyl-L-alanyl-D-glutamyl-6-carboxy-L-lysyl-D-alanyl-D-alanine (R04617, EC 6.3.2.10). Catalysed by UDP-N-acetylmuramoyl-tripeptide--D-alanyl-D-alanine ligase: murF (RAN89_05545).
UDP-N-acetylmuramoyl-L-alanyl-D-glutamyl-6-carboxy-L-lysyl-D-alanyl-D-alanine <=> Undecaprenyl-diphospho-N-acetylmuramoyl-L-alanyl-D-glutamyl-meso-2,6-diaminopimeloyl-D-alanyl-D-alanine. UDP-N-acetylmuramoyl-L-alanyl-D-glutamyl-6-carboxy-L-lysyl-D-alanyl-D-alanine + di-trans,poly-cis-Undecaprenyl phosphate <=> UMP + Undecaprenyl-diphospho-N-acetylmuramoyl-L-alanyl-D-glutamyl-meso-2,6-diaminopimeloyl-D-alanyl-D-alanine (R05630, EC 2.7.8.13). Catalysed by phospho-N-acetylmuramoyl-pentapeptide-transferase: mraY (RAN89_05550).
Undecaprenyl-diphospho-N-acetylmuramoyl-L-alanyl-D-glutamyl-meso-2,6-diaminopimeloyl-D-alanyl-D-alanine <=> Undecaprenyl-diphospho-N-acetylmuramoyl-(N-acetylglucosamine)-L-alanyl-D-glutamyl-meso-2,6-diaminopimeloyl-D-alanyl-D-alanine. Undecaprenyl-diphospho-N-acetylmuramoyl-L-alanyl-D-glutamyl-meso-2,6-diaminopimeloyl-D-alanyl-D-alanine + UDP-N-acetyl-alpha-D-glucosamine <=> Undecaprenyl-diphospho-N-acetylmuramoyl-(N-acetylglucosamine)-L-alanyl-D-glutamyl-meso-2,6-diaminopimeloyl-D-alanyl-D-alanine + UDP (R05032, EC 2.4.1.227). Catalysed by UDP-N-acetylglucosamine--N-acetylmuramyl-(pentapeptide) pyrophosphoryl-undecaprenol N-acetylglucosamine transferase: RAN89_05565.
Sucrose <=> D-Glucose + D-Fructose. Sucrose + H2O <=> D-Fructose + D-Glucose (R00801, EC 3.2.1.10, 3.2.1.20). Catalysed by oligo-1,6-glucosidase: RAN89_08310; alpha-glucosidase: RAN89_01305.
Cellobiose <=> D-Glucose. Cellobiose + H2O <=> 2 D-Glucose (R00306, EC 3.2.1.21). Catalysed by beta-glucosidase: RAN89_02245.
Cellodextrin <=> Cellobiose. Cellodextrin + (n-2) H2O <=> (n-2) D-Glucose + Cellobiose (R02887, EC 3.2.1.21). Catalysed by beta-glucosidase: RAN89_02245.
beta-D-Glucoside <=> D-Glucose. beta-D-Glucoside + H2O <=> D-Glucose + ROH (R03527, EC 3.2.1.21). Catalysed by beta-glucosidase: RAN89_02245.
D-Glucuronolactone <=> D-Glucarate. D-Glucuronolactone + NAD+ + 2 H2O <=> D-Glucarate + NADH + H+ (R02957, EC 1.2.1.3). Catalysed by aldehyde dehydrogenase (NAD+): RAN89_11155.
D-Glucarate <=> 5-Dehydro-4-deoxy-D-glucarate. D-Glucarate <=> 5-Dehydro-4-deoxy-D-glucarate + H2O (R02752, EC 4.2.1.40). Catalysed by glucarate dehydratase: gudD (RAN89_17005).
2,5-Dioxopentanoate <=> 2-Oxoglutarate. 2,5-Dioxopentanoate + NAD+ + H2O <=> 2-Oxoglutarate + NADH + H+ (R11768, EC 1.2.1.-). Catalysed by alpha-ketoglutaric semialdehyde dehydrogenase: RAN89_02995.
5-Dehydro-4-deoxy-D-glucarate <=> 2-Hydroxy-3-oxopropanoate. 5-Dehydro-4-deoxy-D-glucarate <=> Pyruvate + 2-Hydroxy-3-oxopropanoate (R02754, EC 4.1.2.20). Catalysed by 2-dehydro-3-deoxyglucarate aldolase: garL.
D-Glucarate <=> 2-Dehydro-3-deoxy-D-glucarate. D-Glucarate <=> 2-Dehydro-3-deoxy-D-glucarate + H2O (R08056, EC 4.2.1.40). Catalysed by glucarate dehydratase: gudD.
2-Dehydro-3-deoxy-L-arabinonate <=> 2,5-Dioxopentanoate. 2-Dehydro-3-deoxy-L-arabinonate <=> 2,5-Dioxopentanoate + H2O (R02278, EC 4.2.1.43). Catalysed by 2-keto-3-deoxy-L-arabinonate dehydratase: RAN89_02985.
L-Arabinonate <=> 2-Dehydro-3-deoxy-L-arabinonate. L-Arabinonate <=> 2-Dehydro-3-deoxy-L-arabinonate + H2O (R02522, EC 4.2.1.25). Catalysed by L-arabonate dehydrase: RAN89_02955.
O-Succinyl-L-homoserine <=> L-Homocysteine. O-Succinyl-L-homoserine + Hydrogen sulfide <=> L-Homocysteine + Succinate (R01288, EC 2.5.1.-). Catalysed by O-succinylhomoserine sulfhydrylase: RAN89_16655.
Toluate <=> cis-1,2-Dihydroxy-4-methylcyclohexa-3,5-diene-1-carboxylate. Toluate + Oxygen + NADPH + H+ <=> cis-1,2-Dihydroxy-4-methylcyclohexa-3,5-diene-1-carboxylate + NADP+ (R05291, EC 1.14.12.-). Catalysed by benzoate/toluate 1,2-dioxygenase subunit alpha: RAN89_10560; benzoate/toluate 1,2-dioxygenase subunit beta: benB; benzoate/toluate 1,2-dioxygenase reductase component: benC.
cis-1,2-Dihydroxy-4-methylcyclohexa-3,5-diene-1-carboxylate <=> 4-Methylcatechol. cis-1,2-Dihydroxy-4-methylcyclohexa-3,5-diene-1-carboxylate + NADP+ <=> 4-Methylcatechol + CO2 + NADPH + H+ (R05293, EC 1.3.1.67). Catalysed by dihydroxycyclohexadiene carboxylate dehydrogenase: benD.
Indole-3-acetaldehyde <=> Indole-3-acetate. Indole-3-acetaldehyde + NAD+ + H2O <=> Indole-3-acetate + NADH + H+ (R02678, EC 1.2.1.3). Catalysed by aldehyde dehydrogenase (NAD+): RAN89_11155.
3-Oxoadipyl-CoA <=> 3-Oxoadipate. Succinyl-CoA + 3-Oxoadipate <=> Succinate + 3-Oxoadipyl-CoA (R02990, EC 2.8.3.6). Catalysed by 3-oxoadipate CoA-transferase, alpha subunit: RAN89_10585; 3-oxoadipate CoA-transferase, beta subunit: RAN89_10590.
L-Formylkynurenine <=> Formylanthranilate. L-Formylkynurenine + H2O <=> Formylanthranilate + L-Alanine (R03936, EC 3.7.1.3). Catalysed by kynureninase: kynU.
Anthranilate <=> L-Kynurenine. L-Kynurenine + H2O <=> Anthranilate + L-Alanine (R00987, EC 3.7.1.3). Catalysed by kynureninase: kynU.
3-Hydroxyanthranilate <=> Cinnavalininate. 2 3-Hydroxyanthranilate + 4 Oxygen <=> Cinnavalininate + 2 Superoxide + 2 Hydrogen peroxide + 2 H+ (R02670, EC 1.11.1.21). Catalysed by catalase-peroxidase: katG.
Nicotinate D-ribonucleotide <=> Nicotinate. Nicotinate D-ribonucleotide + Diphosphate + ADP + Orthophosphate <=> Nicotinate + 5-Phospho-alpha-D-ribose 1-diphosphate + ATP + H2O + H+ (R01724, EC 6.3.4.21). Catalysed by nicotinate phosphoribosyltransferase: pncB (RAN89_14090).
Nicotinate D-ribonucleotide <=> Nicotinate D-ribonucleoside. Nicotinate D-ribonucleotide + H2O <=> Nicotinate D-ribonucleoside + Orthophosphate (R03346, EC 3.1.3.5). Catalysed by 5'-nucleotidase: RAN89_17915; 5'/3'-nucleotidase: surE; 5'-nucleotidase / UDP-sugar diphosphatase: ushA.
NAD+ <=> NADP+. ATP + NAD+ <=> ADP + NADP+ (R00104, EC 2.7.1.23). Catalysed by NAD+ kinase: RAN89_17430.
NAD+ <=> NADP+. NADPH + NAD+ + H+ <=> NADP+ + NADH + H+ (R13176, EC 7.1.1.1). Catalysed by proton-translocating NAD(P)+ transhydrogenase subunit alpha: RAN89_04250, RAN89_04255; proton-translocating NAD(P)+ transhydrogenase subunit beta: RAN89_04260.
dGDP <=> dGTP. dGTP + Pyruvate <=> dGDP + Phosphoenolpyruvate (R01858, EC 2.7.1.40). Catalysed by pyruvate kinase: pyk.
dGDP <=> dGMP. ATP + dGMP <=> ADP + dGDP (R02090, EC 2.7.4.8). Catalysed by guanylate kinase: gmk.
L-Alanine <=> D-Alanine (R00401, EC 5.1.1.1). Catalysed by alanine racemase: alr (RAN89_01885).
(1R,6S)-1,6-Dihydroxycyclohexa-2,4-diene-1-carboxylate <=> Benzoate. Benzoate + NADPH + H+ + Oxygen <=> (1R,6S)-1,6-Dihydroxycyclohexa-2,4-diene-1-carboxylate + NADP+ (R05622, EC 1.14.12.10). Catalysed by benzoate/toluate 1,2-dioxygenase subunit alpha: RAN89_10560; benzoate/toluate 1,2-dioxygenase subunit beta: benB; benzoate/toluate 1,2-dioxygenase reductase component: benC.
Formate <=> CO2. Formate + NAD+ <=> H+ + CO2 + NADH (R00519, EC 1.17.1.9). Catalysed by formate dehydrogenase major subunit: fdhF (RAN89_08010); formate dehydrogenase beta subunit: RAN89_08005.
4-Guanidinobutanoate <=> 4-Aminobutanoate. 4-Guanidinobutanoate + H2O <=> 4-Aminobutanoate + Urea (R01990, EC 3.5.3.7). Catalysed by guanidinobutyrase: speB (RAN89_14630).
Indole <=> L-Tryptophan. L-Serine + Indole <=> L-Tryptophan + H2O (R00674, EC 4.2.1.20). Catalysed by tryptophan synthase alpha chain: trpA; tryptophan synthase beta chain: trpB.
Pyridoxal phosphate <=> Pyridoxamine phosphate. Pyridoxamine phosphate + H2O + Oxygen <=> Pyridoxal phosphate + Ammonia + Hydrogen peroxide (R00277, EC 1.4.3.5). Catalysed by pyridoxamine 5'-phosphate oxidase: RAN89_04990, pdxH.
D-Gluconic acid <=> 6-Phospho-D-gluconate. ATP + D-Gluconic acid <=> ADP + 6-Phospho-D-gluconate (R01737, EC 2.7.1.12). Catalysed by gluconokinase: RAN89_15570.
O-Phospho-L-serine <=> L-Cysteine. O-Phospho-L-serine + Hydrogen sulfide <=> L-Cysteine + Orthophosphate (R07274, EC 2.5.1.47). Catalysed by cysteine synthase: cysK.
Thymine <=> Thymidine. Thymidine + Orthophosphate <=> Thymine + 2-Deoxy-D-ribose 1-phosphate (R01570, EC 2.4.2.2). Catalysed by purine/pyrimidine-nucleoside phosphorylase: RAN89_16685.
Thymidine <=> dTMP. ATP + Thymidine <=> ADP + dTMP (R01567, EC 2.7.1.21). Catalysed by thymidine kinase: RAN89_12965.
dTTP <=> dTMP. dTTP + H2O <=> dTMP + Diphosphate (R11323, EC 3.6.1.-). Catalysed by nucleoside triphosphate pyrophosphatase: RAN89_12490.
Thymidine <=> dTMP. dTMP + H2O <=> Thymidine + Orthophosphate (R01569, EC 3.1.3.5). Catalysed by 5'-nucleotidase: RAN89_17915; 5'/3'-nucleotidase: surE; 5'-nucleotidase / UDP-sugar diphosphatase: ushA.
Pimeloyl-CoA <=> 6-Carboxyhex-2-enoyl-CoA. Pimeloyl-CoA + NAD+ <=> 6-Carboxyhex-2-enoyl-CoA + NADH + H+ (R05311, EC 1.3.1.62). Catalysed by pimeloyl-CoA dehydrogenase large subunit: RAN89_08395; pimeloyl-CoA dehydrogenase small subunit: RAN89_08390.
3-Hydroxypimeloyl-CoA <=> 3-Oxopimeloyl-CoA. 3-Hydroxypimeloyl-CoA + NAD+ <=> 3-Oxopimeloyl-CoA + NADH + H+ (R05305, EC 1.1.1.35). Catalysed by 3-hydroxyacyl-CoA dehydrogenase / enoyl-CoA hydratase / 3-hydroxybutyryl-CoA epimerase: RAN89_11400; 3-hydroxyacyl-CoA dehydrogenase: RAN89_05270, RAN89_12195.
3-Oxopimeloyl-CoA <=> Glutaryl-CoA. 3-Oxopimeloyl-CoA + CoA <=> Glutaryl-CoA + Acetyl-CoA (R05586, EC 2.3.1.16). Catalysed by acetyl-CoA acyltransferase: RAN89_05280, RAN89_12190.
Biotin <=> Biotinyl-5'-AMP. ATP + Biotin <=> Diphosphate + Biotinyl-5'-AMP (R01074, EC 6.3.4.15). Catalysed by BirA family transcriptional regulator, biotin operon repressor / biotin---[acetyl-CoA-carboxylase] ligase: RAN89_03720.
Biotinyl-5'-AMP <=> Holo-[carboxylase]. Biotinyl-5'-AMP + Apo-[carboxylase] <=> AMP + Holo-[carboxylase] (R05145, EC 6.3.4.15). Catalysed by BirA family transcriptional regulator, biotin operon repressor / biotin---[acetyl-CoA-carboxylase] ligase: RAN89_03720.
(S)-Allantoin <=> (R)(-)-Allantoin (R03925, EC 5.1.99.3). Catalysed by allantoin racemase: RAN89_02870.
Urea <=> HCO3-. Urea + 2 H2O <=> HCO3- + 2 Ammonia (R13420, EC 3.5.1.5). Catalysed by urease subunit alpha: ureC (RAN89_17250); urease subunit beta: RAN89_17245; urease subunit gamma: ureA (RAN89_17235).
HCO3- <=> CO2. HCO3- + H+ <=> CO2 + H2O (R10092, EC 4.2.1.1). Catalysed by carbonic anhydrase: can (RAN89_18515); carbonic anhydrase: RAN89_18145; carbonic anhydrase: RAN89_15405.
Maltose <=> D-Glucose. Maltose + H2O <=> 2 D-Glucose (R00028, EC 3.2.1.20). Catalysed by alpha-glucosidase: RAN89_01305.
Tetrahydrobiopterin <=> 4a-Hydroxytetrahydrobiopterin. L-Phenylalanine + Tetrahydrobiopterin + Oxygen <=> L-Tyrosine + 4a-Hydroxytetrahydrobiopterin (R07211, EC 1.14.16.1). Catalysed by phenylalanine-4-hydroxylase: phhA.
4a-Hydroxytetrahydrobiopterin <=> Dihydrobiopterin. 4a-Hydroxytetrahydrobiopterin <=> Dihydrobiopterin + H2O (R04734, EC 4.2.1.96). Catalysed by 4a-hydroxytetrahydrobiopterin dehydratase: RAN89_09170.
Tetrahydrobiopterin <=> 7,8-Dihydrobiopterin. Tetrahydrobiopterin + NADP+ <=> 7,8-Dihydrobiopterin + NADPH + H+ (R11765, EC 1.5.1.3). Catalysed by dihydrofolate reductase: RAN89_09605.
L-Ornithine <=> L-Proline. L-Ornithine <=> L-Proline + Ammonia (R00671, EC 4.3.1.12). Catalysed by ornithine cyclodeaminase: RAN89_04340.
O-Acetyl-L-serine <=> S-Sulfo-L-cysteine. O-Acetyl-L-serine + Thiosulfate <=> S-Sulfo-L-cysteine + Acetate (R03132, EC 2.5.1.144). Catalysed by S-sulfo-L-cysteine synthase (O-acetyl-L-serine-dependent): cysM (RAN89_08525).
Naringenin <=> Naringenin 7-O-beta-D-glucoside. Naringenin 7-O-beta-D-glucoside + H2O <=> Naringenin + beta-D-Glucose (R13081, EC 3.2.1.21). Catalysed by beta-glucosidase: RAN89_02245.
(S)-4-Hydroxymandelonitrile <=> Dhurrin. Dhurrin + H2O <=> (S)-4-Hydroxymandelonitrile + beta-D-Glucose (R10035, EC 3.2.1.21). Catalysed by beta-glucosidase: RAN89_02245.
Reduced FMN <=> FMN. Reduced FMN + NADP+ <=> FMN + NADPH + H+ (R05706, EC 1.5.1.38). Catalysed by FMN reductase: ssuE.
2-Hydroxy-5-carboxymethylmuconate semialdehyde <=> 5-Carboxymethyl-2-hydroxymuconate. 2-Hydroxy-5-carboxymethylmuconate semialdehyde + NADP+ + H2O <=> 5-Carboxymethyl-2-hydroxymuconate + NADPH + H+ (R04419, EC 1.1.1.312). Catalysed by 2-hydroxy-4-carboxymuconate semialdehyde hemiacetal dehydrogenase: RAN89_04815.
S-(Hydroxymethyl)glutathione <=> S-Formylglutathione. S-(Hydroxymethyl)glutathione + NAD+ <=> S-Formylglutathione + NADH + H+ (R06983, EC 1.1.1.284). Catalysed by S-(hydroxymethyl)glutathione dehydrogenase / alcohol dehydrogenase: RAN89_04450.
S-Formylglutathione <=> Formate. S-Formylglutathione + H2O <=> Formate + Glutathione (R00527, EC 3.1.2.12). Catalysed by S-formylglutathione hydrolase: fghA (RAN89_01040).
D-Galacturonate <=> D-Galactaro-1,5-lactone. D-Galacturonate + NAD+ <=> D-Galactaro-1,5-lactone + NADH + H+ (R10841, EC 1.1.1.203). Catalysed by uronate dehydrogenase: RAN89_17015.
Molybdoenzyme molybdenum cofactor <=> Guanylyl molybdenum cofactor. Molybdoenzyme molybdenum cofactor + GTP <=> Guanylyl molybdenum cofactor + Diphosphate (R11581, EC 2.7.7.77). Catalysed by molybdenum cofactor guanylyltransferase: mobA (RAN89_08035).
Molybdoenzyme molybdenum cofactor <=> Cytidylyl molybdenum cofactor. Molybdoenzyme molybdenum cofactor + CTP <=> Cytidylyl molybdenum cofactor + Diphosphate (R11582, EC 2.7.7.76). Catalysed by molybdenum cofactor cytidylyltransferase: RAN89_16400.
Propanoate <=> Propanoyl-CoA. ATP + Propanoate + CoA <=> AMP + Diphosphate + Propanoyl-CoA (R00925, EC 6.2.1.1). Catalysed by acetyl-CoA synthetase: acs, RAN89_16785.
myo-Inositol 4-phosphate <=> myo-Inositol. myo-Inositol 4-phosphate + H2O <=> myo-Inositol + Orthophosphate (R01186, EC 3.1.3.25). Catalysed by myo-inositol-1(or 4)-monophosphatase: RAN89_15855.
4-Aminobutyraldehyde <=> 4-Aminobutanoate. 4-Aminobutyraldehyde + NADP+ + H2O <=> 4-Aminobutanoate + NADPH + H+ (R01986, EC 1.2.1.3). Catalysed by aldehyde dehydrogenase (NAD+): RAN89_11155.
4-Aminobutyraldehyde <=> 4-Aminobutanoate. 4-Aminobutyraldehyde + NAD+ + H2O <=> 4-Aminobutanoate + NADH + H+ (R02549, EC 1.2.1.3). Catalysed by aldehyde dehydrogenase (NAD+): RAN89_11155.
Putrescine <=> 4-Aminobutyraldehyde. Putrescine + Pyruvate <=> 4-Aminobutyraldehyde + L-Alanine (R08714, EC 2.6.1.113). Catalysed by putrescine---pyruvate transaminase: RAN89_13045.
3,4-Dihydroxymandelaldehyde <=> 3,4-Dihydroxyphenylethyleneglycol. 3,4-Dihydroxyphenylethyleneglycol + NAD+ <=> 3,4-Dihydroxymandelaldehyde + NADH + H+ (R04880, EC 1.1.1.1). Catalysed by S-(hydroxymethyl)glutathione dehydrogenase / alcohol dehydrogenase: RAN89_04450; alcohol dehydrogenase, propanol-preferring: RAN89_15070.
Creatinine <=> Creatine. Creatinine + H2O <=> Creatine (R01884, EC 3.5.2.10). Catalysed by creatinine amidohydrolase: RAN89_00515.
Creatinine <=> N-Methylhydantoin. Creatinine + H2O <=> N-Methylhydantoin + Ammonia (R02922, EC 3.5.4.21). Catalysed by cytosine/creatinine deaminase: RAN89_12540.
L-Glutamate 5-semialdehyde <=> L-Glutamate. L-Glutamate 5-semialdehyde + NAD+ + H2O <=> L-Glutamate + NADH + H+ (R00245, EC 1.2.1.88). Catalysed by RHH-type transcriptional regulator, proline utilization regulon repressor / proline dehydrogenase / delta 1-pyrroline-5-carboxylate dehydrogenase: RAN89_01215.
Lactose <=> alpha-D-Glucose + D-Galactose. Lactose + H2O <=> alpha-D-Glucose + D-Galactose (R01678, EC 3.2.1.23). Catalysed by beta-galactosidase: RAN89_03105.
Raffinose <=> Sucrose. Raffinose + H2O <=> D-Galactose + Sucrose (R01103, EC 3.2.1.22). Catalysed by alpha-galactosidase: RAN89_03095.
Melibiose <=> D-Glucose. Melibiose + H2O <=> D-Galactose + D-Glucose (R01101, EC 3.2.1.22). Catalysed by alpha-galactosidase: RAN89_03095.
D-Gal alpha 1->6D-Gal alpha 1->6D-Glucose <=> D-Galactose. D-Gal alpha 1->6D-Gal alpha 1->6D-Glucose + H2O <=> D-Galactose + Melibiose (R05549, EC 3.2.1.22). Catalysed by alpha-galactosidase: RAN89_03095.
Raffinose <=> Stachyose. Stachyose + H2O <=> Raffinose + D-Galactose (R03634, EC 3.2.1.22). Catalysed by alpha-galactosidase: RAN89_03095.
sn-Glycerol 3-phosphate <=> Glycerone phosphate. sn-Glycerol 3-phosphate + NAD+ <=> Glycerone phosphate + NADH + H+ (R00842, EC 1.1.1.94). Catalysed by glycerol-3-phosphate dehydrogenase (NAD(P)+): RAN89_07780.
sn-Glycerol 3-phosphate <=> Glycerone phosphate. sn-Glycerol 3-phosphate + NADP+ <=> Glycerone phosphate + NADPH + H+ (R00844, EC 1.1.1.94). Catalysed by glycerol-3-phosphate dehydrogenase (NAD(P)+): RAN89_07780.
sn-Glycerol 3-phosphate <=> Glycerol. ATP + Glycerol <=> ADP + sn-Glycerol 3-phosphate (R00847, EC 2.7.1.30). Catalysed by glycerol kinase: glpK (RAN89_04595).
sn-Glycerol 3-phosphate <=> Glycerone phosphate. sn-Glycerol 3-phosphate + FAD <=> Glycerone phosphate + FADH2 (R00848, EC 1.1.5.3). Catalysed by glycerol-3-phosphate dehydrogenase: RAN89_04605.
sn-Glycerol 3-phosphate <=> 1-Acyl-sn-glycerol 3-phosphate. Acyl phosphate + sn-Glycerol 3-phosphate <=> 1-Acyl-sn-glycerol 3-phosphate + Orthophosphate (R12241, EC 2.3.1.275). Catalysed by acyl phosphate:glycerol-3-phosphate acyltransferase: plsY (RAN89_16760).
1-Organyl-2-lyso-sn-glycero-3-phosphocholine <=> 1-Radyl-2-acyl-sn-glycero-3-phosphocholine. 1-Radyl-2-acyl-sn-glycero-3-phosphocholine + H2O <=> 1-Organyl-2-lyso-sn-glycero-3-phosphocholine + Carboxylate (R07387, EC 3.1.1.4). Catalysed by phospholipase A1/A2: RAN89_00560.
1,2-Diacyl-sn-glycerol <=> Phosphatidate. ATP + 1,2-Diacyl-sn-glycerol <=> ADP + Phosphatidate (R02240, EC 2.7.1.107). Catalysed by diacylglycerol kinase (ATP): RAN89_10250.
N-Acetyl-D-glucosamine 6-phosphate <=> D-Glucosamine 6-phosphate. N-Acetyl-D-glucosamine 6-phosphate + H2O <=> D-Glucosamine 6-phosphate + Acetate (R02059, EC 3.5.1.25). Catalysed by N-acetylglucosamine-6-phosphate deacetylase: nagA (RAN89_03610).
Lactosylceramide <=> Globotriaosylceramide. H2O + Globotriaosylceramide <=> D-Galactose + Lactosylceramide (R05961, EC 3.2.1.22). Catalysed by alpha-galactosidase: RAN89_03095.
Pectate <=> D-Galacturonate. Pectate + H2O <=> D-Galacturonate + Pectate (R01982, EC 3.2.1.15). Catalysed by polygalacturonase: RAN89_15490.
Ethanolamine <=> Acetaldehyde. Ethanolamine <=> Acetaldehyde + Ammonia (R00749, EC 4.3.1.7). Catalysed by ethanolamine ammonia-lyase large subunit: RAN89_05435; ethanolamine ammonia-lyase small subunit: eutC (RAN89_05440).
CDP-diacylglycerol <=> Phosphatidylglycerophosphate. CDP-diacylglycerol + sn-Glycerol 3-phosphate <=> CMP + Phosphatidylglycerophosphate (R01801, EC 2.7.8.5). Catalysed by CDP-diacylglycerol---glycerol-3-phosphate 3-phosphatidyltransferase: pgsA (RAN89_14050).
Phosphatidylglycerophosphate <=> Phosphatidylglycerol. Phosphatidylglycerophosphate + H2O <=> Phosphatidylglycerol + Orthophosphate (R02029, EC 3.1.3.27). Catalysed by phosphatidylglycerophosphatase A: RAN89_00835.
Cardiolipin <=> Phosphatidylglycerol. 2 Phosphatidylglycerol <=> Cardiolipin + Glycerol (R07390, EC 2.7.8.-). Catalysed by cardiolipin synthase A/B: clsB (RAN89_07715).
D-Glucose 6-phosphate <=> D-Glucose. ATP + D-Glucose <=> ADP + D-Glucose 6-phosphate (R00299, EC 2.7.1.2). Catalysed by glucokinase: RAN89_18070.
D-Glucose 6-phosphate <=> D-Fructose 6-phosphate (R00771, EC 5.3.1.9). Catalysed by glucose-6-phosphate isomerase: pgi.
Lactosylceramide <=> Glucosylceramide. Lactosylceramide + H2O <=> Glucosylceramide + D-Galactose (R03355, EC 3.2.1.23). Catalysed by beta-galactosidase: RAN89_03105.
Glutathione <=> Cys-Gly. Glutathione + H2O <=> Cys-Gly + L-Glutamate (R00494, EC 3.4.19.13). Catalysed by gamma-glutamyltranspeptidase / glutathione hydrolase: RAN89_14755.
Cys-Gly <=> Glycine + L-Cysteine. Cys-Gly + H2O <=> L-Cysteine + Glycine (R00899, EC 3.4.11.1, 3.4.11.2). Catalysed by leucyl aminopeptidase: RAN89_11850; aminopeptidase N: pepN (RAN89_16820).
Glutathione <=> (5-L-Glutamyl)-L-amino acid. Glutathione + L-Amino acid <=> Cys-Gly + (5-L-Glutamyl)-L-amino acid (R01262, EC 2.3.2.2). Catalysed by gamma-glutamyltranspeptidase / glutathione hydrolase: RAN89_14755.
Glutathione <=> R-S-Glutathione. RX + Glutathione <=> Halide + R-S-Glutathione (R03522, EC 2.5.1.18). Catalysed by glutathione S-transferase: RAN89_00440, gstA (RAN89_02800), RAN89_09675, RAN89_15265, RAN89_16010, RAN89_18020.
R-S-Glutathione <=> R-S-Cysteinylglycine. R-S-Glutathione + H2O <=> R-S-Cysteinylglycine + L-Glutamate (R03916, EC 2.3.2.2). Catalysed by gamma-glutamyltranspeptidase / glutathione hydrolase: RAN89_14755.
R-S-Cysteinylglycine <=> S-Substituted L-cysteine. R-S-Cysteinylglycine + H2O <=> S-Substituted L-cysteine + Glycine (R04951, EC 3.4.11.1, 3.4.11.2). Catalysed by leucyl aminopeptidase: RAN89_11850; aminopeptidase N: pepN.
Glutathione disulfide <=> Glutathione. Hydrogen peroxide + 2 Glutathione <=> Glutathione disulfide + 2 H2O (R00274, EC 1.11.1.9). Catalysed by glutathione peroxidase: RAN89_01900, RAN89_02095.
Glutathione disulfide <=> Glutathione. 2 Glutathione + ROOH <=> Glutathione disulfide + H2O + ROH (R12578, EC 1.11.1.27). Catalysed by glutaredoxin/glutathione-dependent peroxiredoxin: RAN89_01530.
L-Fucono-1,5-lactone <=> L-Fuconate. L-Fucono-1,5-lactone + H2O <=> L-Fuconate (R10689, EC 3.1.1.120). Catalysed by L-fucono-1,5-lactonase: RAN89_11630.
Nitroalkane <=> Nitrite. Ethylnitronate + Oxygen + Reduced FMN <=> Acetaldehyde + Nitrite + FMN + H2O (R00025, EC 1.13.12.16). Catalysed by nitronate monooxygenase: RAN89_10725, RAN89_14830, RAN89_16245.
4-Hydroxy-2-oxoglutarate <=> Glyoxylate. 4-Hydroxy-2-oxoglutarate <=> Pyruvate + Glyoxylate (R00470, EC 4.1.3.42). Catalysed by 2-dehydro-3-deoxyphosphogluconate aldolase / (4S)-4-hydroxy-2-oxoglutarate aldolase: eda.
L-Asparagine <=> L-Aspartate. L-Asparagine + H2O <=> L-Aspartate + Ammonia (R00485, EC 3.5.1.1). Catalysed by L-asparaginase: RAN89_14185.
L-Asparagine <=> L-Aspartate. ATP + L-Aspartate + L-Glutamine + H2O <=> AMP + Diphosphate + L-Asparagine + L-Glutamate (R00578, EC 6.3.5.4). Catalysed by asparagine synthase (glutamine-hydrolysing): asnB (RAN89_05165).
